One subsystem of Path2Models BMID000000142295, a genome-scale metabolic model of Helicobacter cetorum (strain ATCC BAA-429 / MIT 00-7128): 1 reaction and 4 genes.
The model assigns no subsystems; reactions are grouped by the KEGG pathway of their KEGG reaction, so a group may be only a fragment of its pathway. Arrows are two-way because the pipeline did not curate directions.

- 2,4-Diamino-6-nitrotoluene <=> 2,4-Diamino-6-hydroxylaminotoluene in the intracellular. R08034 (EC 1.12.7.2, 1.12.99.6, 1.2.7.1, 1.2.7.4, 1.2.99.2, 2.1.1.245), encoded by HCW_08665 or HCW_08670 or HCW_08675 or HCW_08680.

Genes: HCW_08665, HCW_08670, HCW_08675, HCW_08680

Subsystem: Nitrotoluene degradation